# Galactose metabolism - Bacillus cereus AH820
KEGG pathway bcu00052
Organism: Bacillus cereus AH820 (Prokaryotes > Bacteria > Bacilli > Bacillus)
The steps and any description are KEGG's general ones. This genome's genes are matched to them by orthology.
Class: Metabolism > Carbohydrate metabolism

Reactions:
* UDP-alpha-D-galactose <=> UDP-glucose. UDP-glucose <=> UDP-alpha-D-galactose (R00291, EC 5.1.3.2). Catalysed by UDP-glucose 4-epimerase: BCAH820_0308, galE1 (BCAH820_5354), galE2 (BCAH820_5545).
* D-Tagatose 6-phosphate <=> D-Tagatose 1,6-bisphosphate. D-Tagatose 6-phosphate + ATP <=> D-Tagatose 1,6-bisphosphate + ADP (R03236, EC 2.7.1.11). Catalysed by 6-phosphofructokinase 1: pfkA (BCAH820_4714).
* D-Tagatose 6-phosphate <=> D-Tagatose 1,6-bisphosphate. CTP + D-Tagatose 6-phosphate <=> CDP + D-Tagatose 1,6-bisphosphate (R03237, EC 2.7.1.11). Catalysed by 6-phosphofructokinase 1: pfkA.
* D-Tagatose 6-phosphate <=> D-Tagatose 1,6-bisphosphate. UTP + D-Tagatose 6-phosphate <=> UDP + D-Tagatose 1,6-bisphosphate (R03238, EC 2.7.1.11). Catalysed by 6-phosphofructokinase 1: pfkA.
* D-Tagatose 6-phosphate <=> D-Tagatose 1,6-bisphosphate. ITP + D-Tagatose 6-phosphate <=> IDP + D-Tagatose 1,6-bisphosphate (R03239, EC 2.7.1.11). Catalysed by 6-phosphofructokinase 1: pfkA.
* alpha-D-Glucose <=> alpha-D-Glucose 6-phosphate. ATP + alpha-D-Glucose <=> ADP + alpha-D-Glucose 6-phosphate (R01786, EC 2.7.1.2). Catalysed by glucokinase: glcK (BCAH820_4283).
* Sucrose => D-Glucose + D-Fructose. Sucrose + H2O <=> D-Fructose + D-Glucose (R00801, EC 3.2.1.10, 3.2.1.20). Catalysed by oligo-1,6-glucosidase: malL (BCAH820_4034); alpha-glucosidase: BCAH820_0413.
* D-Glucose 1-phosphate <=> UDP-glucose. UTP + D-Glucose 1-phosphate <=> Diphosphate + UDP-glucose (R00289, EC 2.7.7.9). Catalysed by UTP--glucose-1-phosphate uridylyltransferase: gtaB (BCAH820_5029).
* D-Glucose 1-phosphate <=> alpha-D-Glucose 6-phosphate (R00959, EC 5.4.2.2). Catalysed by phosphoglucomutase: BCAH820_5030.
